A KEGG organism pathway
Organism: Pseudoxanthomonas suwonensis J1 (Prokaryotes > Bacteria > other Gammaproteobacteria > Pseudoxanthomonas)
Genes are placed on KEGG's reference pathway by orthology. The organism may not use every step.

Genes
* WQ53_05890: beta-galactosidase [K01190; EC 3.2.1.23]
* WQ53_05645: hypothetical protein [K12373; EC 3.2.1.52]
* WQ53_06810: beta-hexosaminidase [K12373; EC 3.2.1.52]
* WQ53_10285: hypothetical protein [K12373; EC 3.2.1.52]
* WQ53_13360: alpha/beta hydrolase [K15923; EC 3.2.1.51]
* WQ53_02810: glycosyl hydrolase [K01201; EC 3.2.1.45]

Name of this pathway: Other glycan degradation - Pseudoxanthomonas suwonensis J1
KEGG pathway psuw00511
Class: Metabolism > Glycan biosynthesis and metabolism
